Cardiolipin Biosynthesis CL(22:6(4Z,7Z,10Z,13Z,16Z,19Z)/14:0/20:2(11Z,14Z)/18:2(9Z,12Z)) (SMP0673958)

Organism: Rattus norvegicus
Category: Metabolite Pathway / Metabolic

Summary:
Cardiolipin (CL) is an important component of the inner mitochondrial membrane where it constitutes about 20% of the total lipid composition. It is essential for the optimal function of numerous enzymes that are involved in mitochondrial energy metabolism (Wikipedia). Cardiolipin biosynthesis occurs mainly in the mitochondria, but there also exists an alternative synthesis route for CDP-diacylglycerol that takes place in the endoplasmic reticulum. This second route may supplement this pathway. All membrane-localized enzymes are coloured dark green in the image. First, dihydroxyacetone phosphate (or glycerone phosphate) from glycolysis is used by the cytosolic enzyme glycerol-3-phosphate dehydrogenase [NAD(+)] to synthesize sn-glycerol 3-phosphate. Second, the mitochondrial outer membrane enzyme glycerol-3-phosphate acyltransferase esterifies an acyl-group to the sn-1 position of sn-glycerol 3-phosphate to form 1-acyl-sn-glycerol 3-phosphate (lysophosphatidic acid or LPA). Third, the enzyme 1-acyl-sn-glycerol-3-phosphate acyltransferase converts LPA into phosphatidic acid (PA or 1,2-diacyl-sn-glycerol 3-phosphate) by esterifying an acyl-group to the sn-2 position of the glycerol backbone. PA is then transferred to the inner mitochondrial membrane to continue cardiolipin synthesis. Fourth, magnesium-dependent phosphatidate cytidylyltransferase catalyzes the conversion of PA into CDP-diacylglycerol. Fifth, CDP-diacylglycerol--glycerol-3-phosphate 3-phosphatidyltransferase synthesizes phosphatidylglycerophosphate (PGP). Sixth, phosphatidylglycerophosphatase and protein-tyrosine phosphatase dephosphorylates PGP to form phosphatidylglycerol (PG). Last, cardiolipin synthase catalyzes the synthesis of cardiolipin by transferring a phosphatidyl group from a second CDP-diacylglycerol to PG. It requires a divalent metal cation cofactor.

References:
PMID 15057822, PMID 22673903, PMID 15489334, PMID 15632090